One subsystem of Model Exported from COBRA Toolbox (Ampholyt/ppa-yli-comparison), a genome-scale metabolic model of Yarrowia lipolytica CLIB122: 6 reactions and 5 genes.

1. galactokinase
   ATP + D-galactose -> H+_p+1 + ADP + alpha-D-galactose 1-phosphate  (cytoplasm)
   Genes: YALI0C13090g

2. galactose-1-phosphate uridylyltransferase
   H+_p+1 + UTP + alpha-D-galactose 1-phosphate -> diphosphate + UDP-D-galactose  (cytoplasm)
   Genes: YALI0F23947g

3. UDPglucose 4-epimerase
   UDP-D-glucose <-> UDP-D-galactose  (cytoplasm)
   Genes: YALI0E26829g

4. UDPglucose--hexose-1-phosphate uridylyltransferase
   UDP-D-glucose + alpha-D-galactose 1-phosphate <-> UDP-D-galactose + D-glucose 1-phosphate  (cytoplasm)
   Genes: YALI0F23947g

5. UTP-glucose-1-phosphate uridylyltransferase
   H+_p+1 + UTP + D-glucose 1-phosphate <-> UDP-D-glucose + diphosphate  (cytoplasm)
   Genes: YALI0A02310g

6. sucrose hydrolyzing enxyme
   H2O + sucrose -> D-glucose + D-fructose  (cytoplasm)
   Genes: YALI0E26719g

Subsystem: Galactose metabolism